Benzoate degradation in an organism or community that the file does not name
Subsystem of Rhodobacter_CACIA_14H1_SEED_model (rtsantos3/RiceMM), a genome-scale metabolic model of an organism or community that the file does not name. It holds 7 reactions and 10 genes.
The model file names no subsystems; reactions are grouped by the subsystem or pathway that their identifiers have in BiGG, VMH, KEGG or MetaCyc, so a group may be only a fragment of its pathway.

- H+ + 4-Carboxymuconolactone => 3-oxoadipate-enol-lactone + CO2 in the cytosol_0. 4-Carboxymuconolactone carboxy-lyase (EC 4.1.1.44), encoded by kb|g.220339.CDS.78.
- 3-oxoadipate-enol-lactone + H2O => 3-Oxoadipate + H+ in the cytosol_0. 4-Carboxymethylbut-3-en-4-olide enol-lactonohydrolase (EC 3.1.1.24), encoded by kb|g.220339.CDS.2009 or kb|g.220339.CDS.2228.
- H+ + Benzoate + O2 + NADPH => NADP + cis-1,2-dihydroxybenzoate in the cytosol_0. rxn03898 (EC 1.14.12.10), encoded by kb|g.220339.CDS.3116 or kb|g.220339.CDS.3117.
- NAD + cis-1,2-dihydroxybenzoate => Catechol + CO2 + NADH in the cytosol_0. cis-1,2-dihydroxycyclohexa-3,5-diene-1-carboxylate:NAD+ (EC 1.3.1.25), encoded by kb|g.220339.CDS.3113 or kb|g.220339.CDS.3114.
- Catechol + O2 => 2 H+ + cis,cis-Muconate in the cytosol_0. Catechol:oxygen 1,2-oxidoreductase(decyclizing) (EC 1.13.11.1), encoded by kb|g.220339.CDS.3610.
- (S)-3-Hydroxybutyryl-CoA + NADP <=> H+ + Acetoacetyl-CoA + NADPH in the cytosol_0. (S)-3-Hydroxybutanoyl-CoA:NADP+ oxidoreductase (EC 1.1.1.157), encoded by kb|g.220339.CDS.571 or kb|g.220339.CDS.1568.
- H+ + NADH + Benzoate + O2 => NAD + cis-1,2-dihydroxybenzoate in the cytosol_0. benzoate 1,2-dioxygenase (EC 1.14.12.10), encoded by kb|g.220339.CDS.3116 or kb|g.220339.CDS.3117.

Genes: kb|g.220339.CDS.78, kb|g.220339.CDS.3113, kb|g.220339.CDS.3114, kb|g.220339.CDS.3116, kb|g.220339.CDS.3117, kb|g.220339.CDS.3610, kb|g.220339.CDS.571, kb|g.220339.CDS.1568, kb|g.220339.CDS.2009, kb|g.220339.CDS.2228